Cardiolipin Biosynthesis CL(i-13:0/a-25:0/i-22:0/a-21:0) (SMP0056853, PW057774)

Organism: Homo sapiens
Category: Disease

Summary:
Cardiolipin (CL) is an important component of the inner mitochondrial membrane where it constitutes about 20% of the total lipid composition. It is essential for the optimal function of numerous enzymes that are involved in mitochondrial energy metabolism. (Wikipedia) Cardiolipin biosynthesis occurs mainly in the mitochondria, but there also exists an alternative synthesis route for CDP-diacylglycerol that takes place in the endoplasmic reticulum. This second route may supplement this pathway. All membrane-localized enzymes are coloured dark green in the image. First, dihydroxyacetone phosphate (or glycerone phosphate) from glycolysis is used by the cytosolic enzyme glycerol-3-phosphate dehydrogenase [NAD(+)] to synthesize sn-glycerol 3-phosphate. Second, the mitochondrial outer membrane enzyme glycerol-3-phosphate acyltransferase esterifies an acyl-group to the sn-1 position of sn-glycerol 3-phosphate to form 1-acyl-sn-glycerol 3-phosphate (lysophosphatidic acid or LPA). Third, the enzyme 1-acyl-sn-glycerol-3-phosphate acyltransferase converts LPA into phosphatidic acid (PA or 1,2-diacyl-sn-glycerol 3-phosphate) by esterifying an acyl-group to the sn-2 position of the glycerol backbone. PA is then transferred to the inner mitochondrial membrane to continue cardiolipin synthesis. Fourth, magnesium-dependent phosphatidate cytidylyltransferase catalyzes the conversion of PA into CDP-diacylglycerol. Fifth, CDP-diacylglycerol--glycerol-3-phosphate 3-phosphatidyltransferase synthesizes phosphatidylglycerophosphate (PGP). Sixth, phosphatidylglycerophosphatase and protein-tyrosine phosphatase dephosphorylates PGP to form phosphatidylglycerol (PG). Last, cardiolipin synthase catalyzes the synthesis of cardiolipin by transferring a phosphatidyl group from a second CDP-diacylglycerol to PG. It requires a divalent metal cation cofactor. Newly synthesized cardiolipins undergo remodeling, a process carried out by the enzyme tafazzin. A mutated tafazzin gene disrupts this post-synthetic remodeling and causes Barth syndrome (BTHS), an X-linked human disease (PMID: 16973164). BTHS patients seem to lack acyl specificity and consequently, many potential cardiolipin species can exist (PMID: 16226238).

Steps:
1. NADH + Dihydroxyacetone phosphate + Hydrogen Ion => NAD + Glycerol 3-phosphate; catalysed by Glycerol-3-phosphate dehydrogenase [NAD(+)], cytoplasmic (GPD1)
2. Isotridecanoyl-CoA + Glycerol 3-phosphate => Coenzyme A + LPA(i-13:0/0:0); catalysed by Glycerol-3-phosphate acyltransferase 1, mitochondrial (GPAM)
3. LPA(i-13:0/0:0) + Anteisopentacosanoyl-CoA => Coenzyme A + PA(i-13:0/a-25:0); catalysed by 1-acyl-sn-glycerol-3-phosphate acyltransferase epsilon (AGPAT5)
4. Cytidine triphosphate + PA(i-13:0/a-25:0) => CDP-DG(i-13:0/a-25:0) + Pyrophosphate; catalysed by Phosphatidate cytidylyltransferase 2 (CDS2); EC 2.7.7.41
5. CDP-DG(i-13:0/a-25:0) + Glycerol 3-phosphate => Cytidine monophosphate + PGP(i-13:0/a-25:0); catalysed by CDP-diacylglycerol--glycerol-3-phosphate 3-phosphatidyltransferase, mitochondrial (PGS1); EC 2.7.8.5
6. Water + PGP(i-13:0/a-25:0) => PG(i-13:0/a-25:0) + Phosphate; catalysed by Phosphatidylglycerophosphatase and protein-tyrosine phosphatase 1 (PTPMT1)
7. CDP-DG(i-22:0/a-21:0) + PG(i-13:0/a-25:0) => CL(i-13:0/a-25:0/i-22:0/a-21:0) + Cytidine monophosphate; catalysed by Cardiolipin synthase (CRLS1)

Linked pathways:
Glycolysis via Dihydroxyacetone phosphate

Proteins:
Phosphatidate cytidylyltransferase 2 (CDS2, O95674); Cardiolipin synthase (CRLS1, Q9UJA2); CDP-diacylglycerol--glycerol-3-phosphate 3-phosphatidyltransferase, mitochondrial (PGS1, Q32NB8); Glycerol-3-phosphate acyltransferase 1, mitochondrial (GPAM, Q9HCL2); Glycerol-3-phosphate dehydrogenase [NAD(+)], cytoplasmic (GPD1, P21695); Phosphatidylglycerophosphatase and protein-tyrosine phosphatase 1 (PTPMT1, Q8WUK0); 1-acyl-sn-glycerol-3-phosphate acyltransferase epsilon (AGPAT5, Q9NUQ2)

Metabolites:
Anteisopentacosanoyl-CoA; CDP-DG(i-13:0/a-25:0); CDP-DG(i-22:0/a-21:0); CL(i-13:0/a-25:0/i-22:0/a-21:0); Coenzyme A; Cytidine monophosphate; Cytidine triphosphate; Dihydroxyacetone phosphate; Glycerol 3-phosphate; Hydrogen Ion; Isotridecanoyl-CoA; LPA(i-13:0/0:0); NAD; NADH; PA(i-13:0/a-25:0); PG(i-13:0/a-25:0); PGP(i-13:0/a-25:0); Phosphate; Pyrophosphate; Water

References:
PMID 16678169, PMID 21173190, PMID 22409430, PMID 18238778, PMID 16460752, PMID 24549054, PMID 7772607, PMID 14702039, PMID 17974005